A KEGG organism pathway
Organism: Exiguobacterium sp. N4-1P (Prokaryotes > Bacteria > Bacilli > Exiguobacterium)
Derived from the reference map by orthology, which does not show that the pathway is active here.
Only part of this genome's gene assignments is listed here.

Genes:
  pfkA (A0126_10885): 6-phosphofructokinase 1 [K00850; EC 2.7.1.11]
  pnp (A0126_09025): polyribonucleotide nucleotidyltransferase [K00962; EC 2.7.7.8]
  groL (A0126_13465): chaperonin GroEL [K04077; EC 5.6.1.7]
  rnr (A0126_11735): ribonuclease R [K12573; EC 3.1.13.1]
  rny (A0126_05180): ribonucrease Y [K18682; EC 3.1.-.-]

This pathway is RNA degradation - Exiguobacterium sp. N4-1P.
KEGG pathway exi03018
Class: Genetic Information Processing > Folding, sorting and degradation
